GCA_900106755.1 (dienerlab/2026_strain_course): chitin degradation II (Vibrio)
Organism: an organism or community that the file does not name
8 reactions and 9 genes.

- H2O + Chitobiose -> 2 N-Acetyl-D-glucosamine in the cytosol. chitobiose N-acetylglucosaminohydrolase (EC 3.2.1.52), encoded by FNNN01000001_1_321 or FNNN01000003_1_231 or FNNN01000003_1_232 or FNNN01000003_1_55 or FNNN01000005_1_84 or FNNN01000006_1_195 or FNNN01000014_1_111 or FNNN01000014_1_56 or FNNN01000034_1_18.
- H2O + GA2 -> LacCer + N-Acetyl-D-chondrosamine in the cytosol. beta-D-Galactosyl-1,4-beta-D-glucosylceramide N-acetylhexosaminohydrolase (EC 3.2.1.52), encoded by FNNN01000001_1_321 or FNNN01000003_1_231 or FNNN01000003_1_232 or FNNN01000003_1_55 or FNNN01000005_1_84 or FNNN01000006_1_195 or FNNN01000014_1_111 or FNNN01000014_1_56 or FNNN01000034_1_18.
- H2O + Globoside -> N-Acetyl-D-chondrosamine + Trihexosylceramide in the cytosol. Trihexosylceramide N-acetylhexosaminohydrolase (EC 3.2.1.52), encoded by FNNN01000001_1_321 or FNNN01000003_1_231 or FNNN01000003_1_232 or FNNN01000003_1_55 or FNNN01000005_1_84 or FNNN01000006_1_195 or FNNN01000014_1_111 or FNNN01000014_1_56 or FNNN01000034_1_18.
- H2O + GM2 -> N-Acetyl-D-chondrosamine + GM3 in the cytosol. N-Acetyl-D-galactosaminyl-(N-acetylneuraminyl)-D-galactosyl-D- glucosylceramide N-acetylhexosaminohydrolase (EC 3.2.1.52), encoded by FNNN01000001_1_321 or FNNN01000003_1_231 or FNNN01000003_1_232 or FNNN01000003_1_55 or FNNN01000005_1_84 or FNNN01000006_1_195 or FNNN01000014_1_111 or FNNN01000014_1_56 or FNNN01000034_1_18.
- H2O + Chitobiose -> 2 N-Acetyl-beta-D-glucosamine in the cytosol. chitobiose N-acetylglucosaminohydrolase (EC 3.2.1.52), encoded by FNNN01000001_1_321 or FNNN01000003_1_231 or FNNN01000003_1_232 or FNNN01000003_1_55 or FNNN01000005_1_84 or FNNN01000006_1_195 or FNNN01000014_1_111 or FNNN01000014_1_56 or FNNN01000034_1_18.
- H2O + GA2 -> LacCer + N-Acetyl-beta-D-galactosamine in the cytosol. beta-D-Galactosyl-1,4-beta-D-glucosylceramide N-acetylhexosaminohydrolase (EC 3.2.1.52), encoded by FNNN01000001_1_321 or FNNN01000003_1_231 or FNNN01000003_1_232 or FNNN01000003_1_55 or FNNN01000005_1_84 or FNNN01000006_1_195 or FNNN01000014_1_111 or FNNN01000014_1_56 or FNNN01000034_1_18.
- H2O + Globoside -> Trihexosylceramide + N-Acetyl-beta-D-galactosamine in the cytosol. Trihexosylceramide N-acetylhexosaminohydrolase (EC 3.2.1.52), encoded by FNNN01000001_1_321 or FNNN01000003_1_231 or FNNN01000003_1_232 or FNNN01000003_1_55 or FNNN01000005_1_84 or FNNN01000006_1_195 or FNNN01000014_1_111 or FNNN01000014_1_56 or FNNN01000034_1_18.
- H2O + GM2 -> GM3 + N-Acetyl-beta-D-galactosamine in the cytosol. N-Acetyl-D-galactosaminyl-(N-acetylneuraminyl)-D-galactosyl-D- glucosylceramide N-acetylhexosaminohydrolase (EC 3.2.1.52), encoded by FNNN01000001_1_321 or FNNN01000003_1_231 or FNNN01000003_1_232 or FNNN01000003_1_55 or FNNN01000005_1_84 or FNNN01000006_1_195 or FNNN01000014_1_111 or FNNN01000014_1_56 or FNNN01000034_1_18.